# De Novo Triacylglycerol Biosynthesis TG(22:1(13Z)/14:1(9Z)/20:2(11Z,14Z)) (SMP0036829, PW037731)

Organism: Homo sapiens
Category: Metabolite Pathway / Metabolic

## Description
A triglyceride (TG, triacylglycerol, TAG, or triacylglyceride) is an ester derived from glycerol and three fatty acids. Triglycerides are the main constituents of body fat in humans and other animals, as well as vegetable fat. They are also present in the blood to enable the bidirectional transference of adipose fat and blood glucose from the liver, and are a major component of human skin oils. (Wikipedia) De novo biosynthesis of triglycerides is also known as the phosphatidic acid pathway, and it is mainly associated with the liver and adipose tissue. All membrane-localized enzymes are coloured dark green in the image. First, dihydroxyacetone phosphate (or glycerone phosphate) from glycolysis is used by the cytosolic enzyme glycerol-3-phosphate dehydrogenase [NAD(+)] to synthesize sn-glycerol 3-phosphate. Second, the mitochondrial outer membrane enzyme glycerol-3-phosphate acyltransferase esterifies an acyl-group to the sn-1 position of sn-glycerol 3-phosphate to form 1-acyl-sn-glycerol 3-phosphate (lysophosphatidic acid or LPA). The next three steps are localized to the endoplasmic reticulum membrane. The enzyme 1-acyl-sn-glycerol-3-phosphate acyltransferase converts LPA into phosphatidic acid (1,2-diacyl-sn-glycerol 3-phosphate) by esterifying an acyl-group to the sn-2 position of the glycerol backbone. Next, magnesium-dependent phosphatidate phosphatase catalyzes the conversion of phosphatidic acid into diacylglycerol. Last, the enzyme diacylglycerol O-acyltransferase synthesizes triacylglycerol from diacylglycerol and a fatty acyl-CoA.

## Reactions and transport
1. NADH + Dihydroxyacetone phosphate + Hydrogen Ion => NAD + Glycerol 3-phosphate; catalyst: Glycerol-3-phosphate dehydrogenase [NAD(+)], cytoplasmic (GPD1)
2. Glycerol 3-phosphate + Erucoyl-CoA => Coenzyme A + LPA(22:1(13Z)/0:0); catalyst: Glycerol-3-phosphate acyltransferase 1, mitochondrial (GPAM)
3. LPA(22:1(13Z)/0:0) + Myristoleoyl-CoA => Coenzyme A + PA(22:1(13Z)/14:1(9Z)); catalyst: 1-acyl-sn-glycerol-3-phosphate acyltransferase alpha (AGPAT1)
4. PA(22:1(13Z)/14:1(9Z)) + Water => Phosphate + DG(22:1(13Z)/14:1(9Z)/0:0); catalyst: Phosphatidate phosphatase LPIN1 (LPIN1)
5. Eicosadienoyl-CoA + DG(22:1(13Z)/14:1(9Z)/0:0) => Coenzyme A + TG(22:1(13Z)/14:1(9Z)/20:2(11Z,14Z)); catalyst: Diacylglycerol O-acyltransferase 1 (DGAT1)

## Linked pathways
Glycolysis via Dihydroxyacetone phosphate

## Proteins
Glycerol-3-phosphate acyltransferase 1, mitochondrial (GPAM, Q9HCL2); Glycerol-3-phosphate dehydrogenase [NAD(+)], cytoplasmic (GPD1, P21695); 1-acyl-sn-glycerol-3-phosphate acyltransferase alpha (AGPAT1, Q99943); Diacylglycerol O-acyltransferase 1 (DGAT1, O75907); Phosphatidate phosphatase LPIN1 (LPIN1, Q14693)

## Metabolites
Coenzyme A; DG(22:1(13Z)/14:1(9Z)/0:0); Dihydroxyacetone phosphate; Eicosadienoyl-CoA; Erucoyl-CoA; Glycerol 3-phosphate; Hydrogen Ion; LPA(22:1(13Z)/0:0); Myristoleoyl-CoA; NAD; NADH; PA(22:1(13Z)/14:1(9Z)); Phosphate; TG(22:1(13Z)/14:1(9Z)/20:2(11Z,14Z)); Water

## References
PMID 18238778, PMID 21873652, PMID 16214399, PMID 8944226, PMID 24549054, PMID 7772607, PMID 14702039, PMID 17974005